Inorganic Ion Transport and Metabolism in Corynebacterium glutamicum ATCC 13032
Subsystem of eciCG875_repaired (xueliang20/MPECMM), a genome-scale metabolic model of Corynebacterium glutamicum ATCC 13032. It holds 61 reactions.
The model file names no subsystems; reactions are grouped by the subsystem or pathway that their identifiers have in BiGG, VMH, KEGG or MetaCyc, so a group may be only a fragment of its pathway.

reaction | equation | compartment | EC | gene rule | PMID
FDMO2_No1: FMNH2-dependent monooxygenase (methanesulfonate) | 3.2e-05 prot_Q8NRN0 + Reduced FMN + mso3 + O2 <-> Formaldehyde + FMN + H+ + H2O + Sulfite | cytosol | 1.14.14.34, 1.14.14.5 | - | -
FDMO2_No2: FMNH2-dependent monooxygenase (methanesulfonate) | 3.8e-05 prot_Q8NR44 + Reduced FMN + mso3 + O2 <-> Formaldehyde + FMN + H+ + H2O + Sulfite | cytosol | 1.14.14.34, 1.14.14.5 | - | -
FDMO3_No1: FMNH2-dependent monooxygenase (ethanesulfonate) | 3.2e-05 prot_Q8NRN0 + ethso3 + Reduced FMN + O2 <-> Acetaldehyde + FMN + H+ + H2O + Sulfite | cytosol | - | - | -
FDMO3_No2: FMNH2-dependent monooxygenase (ethanesulfonate) | 3.8e-05 prot_Q8NR44 + ethso3 + Reduced FMN + O2 <-> Acetaldehyde + FMN + H+ + H2O + Sulfite | cytosol | - | - | -
FDMO: FMNH2-dependent monooxygenase | O2 + Isethionic acid + Reduced FMN <-> Glycolaldehyde + Sulfite + FMN + H2O + H+ | cytosol | 1.14.14.5 | - | -
CYANSTpp_No1: Cyanide sulfurtransferase (periplasmic) | 2e-06 prot_P71121 + Hydrogen cyanide + Thiosulfate <-> H+ + Sulfite + Thiocyanate | cytosol | 2.8.1.1 | - | -
CYANSTpp_No2: Cyanide sulfurtransferase (periplasmic) | 8e-06 prot_Q8NQL0 + Hydrogen cyanide + Thiosulfate <-> H+ + Sulfite + Thiocyanate | cytosol | 2.8.1.1 | - | -
CYANSTpp_No3: Cyanide sulfurtransferase (periplasmic) | 1e-06 prot_Q8NM09 + Hydrogen cyanide + Thiosulfate <-> H+ + Sulfite + Thiocyanate | cytosol | 2.8.1.1 | - | -
CYANSTpp_No4: Cyanide sulfurtransferase (periplasmic) | 1e-06 prot_Q8NU85 + Hydrogen cyanide + Thiosulfate <-> H+ + Sulfite + Thiocyanate | cytosol | 2.8.1.1 | - | -
CYANSTpp_No5: Cyanide sulfurtransferase (periplasmic) | 1e-06 prot_Q8NU84 + Hydrogen cyanide + Thiosulfate <-> H+ + Sulfite + Thiocyanate | cytosol | 2.8.1.1 | - | -
O2tpp: O2 transport via diffusion | O2 [extracellular space] <-> O2 [cytosol] | several | - | - | -
NH4tpp: Ammonia reversible transport | Ammonium [extracellular space] <-> Ammonium [cytosol] | several | - | - | -
FE2tpp: Iron (+2) transport in via permease (no H+) | Fe2+ [extracellular space] <-> Fe2+ [cytosol] | several | - | - | -
FEROpp_No1: Ferroxidase | 7.3e-05 prot_Q8NLH5 + 4 Fe2+ + 4 H+ + O2 <-> 2 H2O + 4 Fe3+ | cytosol | 1.16.3.1 | - | -
FE3abcpp: Iron (III) transport via ABC system (periplasm to cytoplasm) | ATP [cytosol] + H2O [cytosol] + Fe3+ [extracellular space] <-> H+ [cytosol] + ADP [cytosol] + Phosphate [cytosol] + Fe3+ [cytosol] | several | 3.6.3.30 | - | -
ENTERES2: Enterochelin Esterase (Fe containing) | feenter + 3 H2O <-> 3 23dhbzs + Fe3+ + 3 H+ | cytosol | - | - | -
ENTERES: Enterochelin Esterase | enter + 3 H2O <-> 3 23dhbzs + 3 H+ | cytosol | 3.1.1 | - | -
FEROpp_No2: Ferroxidase | 7.3e-05 prot_Q8NMP2 + 4 Fe2+ + 4 H+ + O2 <-> 2 H2O + 4 Fe3+ | cytosol | 1.16.3.1 | - | -
FE2abcpp: Iron (II) transport via ABC system | ATP [cytosol] + Fe2+ [extracellular space] + H2O [cytosol] <-> ADP [cytosol] + Fe2+ [cytosol] + H+ [cytosol] + Phosphate [cytosol] | several | - | - | -
CA2t3pp: Calcium (Ca+2) transport out via proton antiport | H+ [extracellular space] + Calcium [cytosol] <-> H+ [cytosol] + Calcium [extracellular space] | several | - | - | -
CAt6pp: Calcium / sodium antiporter (1:1) | Sodium [extracellular space] + Calcium [cytosol] <-> Sodium [cytosol] + Calcium [extracellular space] | several | - | - | -
MG2t3_2pp: Magnesium (Mg+2) transport in/out via proton antiport | 2 H+ [cytosol] + magnesium [extracellular space] <-> 2 H+ [extracellular space] + magnesium [cytosol] | several | - | - | -
MG2uabcpp: Magnesium (Mg+2) ABC transporter (ubtake, periplasm) | ATP [cytosol] + H2O [cytosol] + magnesium [extracellular space] <-> H+ [cytosol] + ADP [cytosol] + Phosphate [cytosol] + magnesium [cytosol] | several | 3.6.3.2 | - | -
SULabcpp: Sulfate transport via ABC system | ATP [cytosol] + H2O [cytosol] + Sulfate [extracellular space] <-> H+ [cytosol] + ADP [cytosol] + Phosphate [cytosol] + Sulfate [cytosol] | several | 3.6.3.25 | - | -
PIt2rpp: Phosphate reversible transport via symport | H+ [extracellular space] + Phosphate [extracellular space] <-> H+ [cytosol] + Phosphate [cytosol] | several | - | - | -
PIuabcpp: Phosphate transport via ABC system (uptake, periplasm) | ATP [cytosol] + H2O [cytosol] + Phosphate [extracellular space] <-> H+ [cytosol] + ADP [cytosol] + 2 Phosphate [cytosol] | several | 3.6.3.27 | - | -
NAt3_1p5pp: Sodium proton antiporter (H:NA is 1.5) | 3 H+ [extracellular space] + 2 Sodium [cytosol] <-> 3 H+ [cytosol] + 2 Sodium [extracellular space] | several | - | - | -
NAt3_2pp: Sodium proton antiporter (H:NA is 2) | 2 H+ [extracellular space] + Sodium [cytosol] <-> 2 H+ [cytosol] + Sodium [extracellular space] | several | - | - | -
NAt3pp: Sodium transport out via proton antiport (cytoplasm to periplasm) | H+ [extracellular space] + Sodium [cytosol] <-> H+ [cytosol] + Sodium [extracellular space] | several | - | - | -
CLt3_2pp: Chloride transport out via proton antiport (2:1) | 2 Chloride [extracellular space] <-> 2 Chloride [cytosol] | several | - | - | -
CU1Opp: Cuprous Oxidase (Cu+1) | 4 Cu+ + 4 H+ + O2 <-> 4 Cu2+ + 2 H2O | extracellular space | 1.16.3 | - | -
CU2tpp: Copper transport in via permease (no H+) | Cu2+ [extracellular space] <-> Cu2+ [cytosol] | several | - | - | -
CU2abcpp: Copper (Cu+2) ABC transporter | ATP [cytosol] + Cu2+ [cytosol] + H2O [cytosol] <-> ADP [cytosol] + Cu2+ [extracellular space] + H+ [cytosol] + Phosphate [cytosol] | several | 3.6.3.4 | - | -
FEENTERabcpp: Fe-enterobactin transport via ABC system | ATP [cytosol] + feenter [extracellular space] + H2O [cytosol] <-> ADP [cytosol] + feenter [cytosol] + H+ [cytosol] + Phosphate [cytosol] | several | 3.6.3.34 | - | -
HG2abcpp: Mercury (Hg+2) ABC transporter | ATP [cytosol] + H2O [cytosol] + hg2 [cytosol] <-> ADP [cytosol] + H+ [cytosol] + hg2 [extracellular space] + Phosphate [cytosol] | several | - | - | -
TSULabcpp: Thiosulfate transport via ABC system | ATP [cytosol] + H2O [cytosol] + Thiosulfate [extracellular space] <-> ADP [cytosol] + H+ [cytosol] + Phosphate [cytosol] + Thiosulfate [cytosol] | several | 3.6.3.25 | - | -
Kt2pp: Potassium transport in via proton symport | H+ [extracellular space] + potassium [extracellular space] <-> H+ [cytosol] + potassium [cytosol] | several | - | - | -
Kt3pp: Potassium transport out via proton antiport | H+ [extracellular space] + potassium [cytosol] <-> H+ [cytosol] + potassium [extracellular space] | several | - | - | -
Kabcpp_No1: Potassium ABC transporter | 1e-06 prot_Q8NRB1 [cytosol] + ATP [cytosol] + H2O [cytosol] + potassium [extracellular space] <-> H+ [cytosol] + ADP [cytosol] + Phosphate [cytosol] + potassium [cytosol] | several | 3.6.3.10, 3.6.3.12 | - | -
Kabcpp_No2: Potassium ABC transporter | 1e-06 prot_Q8NSA2 [cytosol] + ATP [cytosol] + H2O [cytosol] + potassium [extracellular space] <-> H+ [cytosol] + ADP [cytosol] + Phosphate [cytosol] + potassium [cytosol] | several | 3.6.3.10, 3.6.3.12 | - | -
Kabcpp_No3: Potassium ABC transporter | 1e-06 prot_Q8NM02 [cytosol] + ATP [cytosol] + H2O [cytosol] + potassium [extracellular space] <-> H+ [cytosol] + ADP [cytosol] + Phosphate [cytosol] + potassium [cytosol] | several | 3.6.3.10, 3.6.3.12 | - | -
Kabcpp_No4: Potassium ABC transporter | 1e-06 prot_Q8NLQ2 [cytosol] + ATP [cytosol] + H2O [cytosol] + potassium [extracellular space] <-> H+ [cytosol] + ADP [cytosol] + Phosphate [cytosol] + potassium [cytosol] | several | 3.6.3.10, 3.6.3.12 | - | -
Kabcpp_No5: Potassium ABC transporter | 1e-06 prot_Q8NQC9 [cytosol] + ATP [cytosol] + H2O [cytosol] + potassium [extracellular space] <-> H+ [cytosol] + ADP [cytosol] + Phosphate [cytosol] + potassium [cytosol] | several | 3.6.3.10, 3.6.3.12 | - | -
NO3t7pp: Nitrate transport in via nitrite antiport | Nitrate [extracellular space] + Nitrite [cytosol] <-> Nitrite [extracellular space] + Nitrate [cytosol] | several | - | - | -
NO2t2rpp: Nitrite transport in via proton symport, reversible | H+ [extracellular space] + Nitrite [extracellular space] <-> H+ [cytosol] + Nitrite [cytosol] | several | - | - | -
COBALT2tpp: Cobalt transport in via permease (no H+) | Co2+ [extracellular space] <-> Co2+ [cytosol] | several | - | - | -
COBALT2abcpp: Cobalt (Co+2) ABC transporter | ATP [cytosol] + H2O [cytosol] + Co2+ [extracellular space] <-> H+ [cytosol] + ADP [cytosol] + Phosphate [cytosol] + Co2+ [cytosol] | several | - | - | -
COBALT2t3pp: Cobalt (Co+2) transport out via proton antiport | Co2+ [cytosol] + H+ [extracellular space] <-> Co2+ [extracellular space] + H+ [cytosol] | several | - | - | -
MN2tpp: Manganese transport in via permease (no H+) | Mn2+ [extracellular space] <-> Mn2+ [cytosol] | several | - | - | -
MN2t3pp: Manganese (Mn+2) transport out via proton antiport | H+ [extracellular space] + Mn2+ [cytosol] <-> H+ [cytosol] + Mn2+ [extracellular space] | several | - | - | -
ZN2t3pp: Zinc (Zn+2) transport out via proton antiport | H+ [extracellular space] + Zinc [cytosol] <-> H+ [cytosol] + Zinc [extracellular space] | several | - | - | -
ZN2abcpp: Zinc (Zn+2) ABC transporter, efflux | ATP [cytosol] + H2O [cytosol] + Zinc [cytosol] <-> H+ [cytosol] + ADP [cytosol] + Phosphate [cytosol] + Zinc [extracellular space] | several | 3.6.3.5 | - | -
ZN2tpp: Zinc transport in via permease (no H+) | Zinc [extracellular space] <-> Zinc [cytosol] | several | - | - | -
ZNabcpp: Zinc (Zn+2) transport via ABC system | ATP [cytosol] + H2O [cytosol] + Zinc [extracellular space] <-> H+ [cytosol] + ADP [cytosol] + Phosphate [cytosol] + Zinc [cytosol] | several | 3.6.3.5 | - | -
NI2tpp: Nickel (+2) transport in via permease (no H+) | nickel [extracellular space] <-> nickel [cytosol] | several | - | - | -
NI2uabcpp: Nickel transport via ABC system (uptake, periplasm) | ATP [cytosol] + H2O [cytosol] + nickel [extracellular space] <-> H+ [cytosol] + ADP [cytosol] + Phosphate [cytosol] + nickel [cytosol] | several | 3.6.3.24 | - | -
NI2abcpp: Nickle (Ni+2) ABC transporter | ATP [cytosol] + H2O [cytosol] + nickel [cytosol] <-> ADP [cytosol] + H+ [cytosol] + nickel [extracellular space] + Phosphate [cytosol] | several | 3.6.3.24 | - | -
NI2t3pp: Nickle (Ni+2) transport out via proton antiport | H+ [extracellular space] + nickel [cytosol] <-> H+ [cytosol] + nickel [extracellular space] | several | - | - | -
CD2tpp: Cadmium (+2) transport in via permease (no H+) | Cadmium [extracellular space] <-> Cadmium [cytosol] | several | - | - | -
CD2abcpp: Cadmium (Cd+2) ABC transporter | ATP [cytosol] + Cadmium [cytosol] + H2O [cytosol] <-> ADP [cytosol] + Cadmium [extracellular space] + H+ [cytosol] + Phosphate [cytosol] | several | 3.6.3.46, 3.6.3.3 | - | -
CD2t3pp: Cadmium (Cd+2) transport out via proton antiport | Cadmium [cytosol] + H+ [extracellular space] <-> Cadmium [extracellular space] + H+ [cytosol] | several | - | - | -